Path2Models BMID000000140549: Ethylbenzene degradation
Organism: Shewanella frigidimarina (strain NCIMB 400)
1 reaction and 2 genes.
The model assigns no subsystems; reactions are grouped by the KEGG pathway of their KEGG reaction, so a group may be only a fragment of its pathway. Arrows are two-way because the pipeline did not curate directions.

reaction | equation | compartment | EC | gene rule | PMID
R05506 | CoA + 3-oxo-3-phenylpropionyl-CoA <=> acetyl-CoA(4-) + benzoyl-CoA | intracellular | 2.3.1.-, 2.3.1.16 | fadA or fadI | -

Genes: fadA, fadI